AGORA 1.03 Slackia piriformis YIT 12062: Phenylalanine metabolism
Organism: Slackia piriformis YIT 12062
11 reactions and 16 genes.

1. 3-deoxy-D-arabino-heptulosonate 7-phosphate synthetase, EC 2.5.1.54
   D-Erythrose 4-phosphate + Water + Phosphoenolpyruvate -> 2-Dehydro-3-deoxy-D-arabino-heptonate 7-phosphate + hydrogenphosphate  (cytosol)
   Genes: g.27488.CDS.1431 and g.27488.CDS.753 and unknown gene

2. 3-dehydroquinate synthase, EC 4.2.3.4
   2-Dehydro-3-deoxy-D-arabino-heptonate 7-phosphate -> 3-Dehydroquinate + hydrogenphosphate  (cytosol)
   Genes: g.27488.CDS.202

3. 3-dehydroquinate dehydratase, irreversible, EC 4.2.1.10
   3-Dehydroquinate -> 3-Dehydroshikimate + Water  (cytosol)
   Genes: g.27488.CDS.851

4. shikimate dehydrogenase, EC 1.1.1.25, 1.1.1.282
   3-Dehydroshikimate + proton + Nicotinamide adenine dinucleotide phosphate - reduced <-> Nicotinamide adenine dinucleotide phosphate + Shikimate  (cytosol)
   Genes: g.27488.CDS.258

5. shikimate kinase, EC 2.7.1.71
   ATP + Shikimate -> ADP + proton + Shikimate 5-phosphate  (cytosol)
   Genes: 742818.3.peg.1242 or 742818.3.peg.763

6. 3-phosphoshikimate 1-carboxyvinyltransferase, EC 2.5.1.19
   Phosphoenolpyruvate + Shikimate 5-phosphate <-> 5-O-(1-Carboxyvinyl)-3-phosphoshikimate + hydrogenphosphate  (cytosol)
   Genes: 742818.3.peg.879

7. chorismate synthase, EC 4.2.3.5
   5-O-(1-Carboxyvinyl)-3-phosphoshikimate -> chorismate + hydrogenphosphate  (cytosol)
   Genes: 742818.3.peg.1243 or 742818.3.peg.761

8. chorismate mutase, EC 5.4.99.5
   chorismate -> Prephenate  (cytosol)
   Genes: 742818.3.peg.762

9. L-arogenate:2-oxoglutarate aminotransferase
   L-Arogenate + Oxaloacetate <-> L-aspartate(1-) + Prephenate  (cytosol)
   Genes: 742818.3.peg.1690 or 742818.3.peg.1931 or 742818.3.peg.281 or 742818.3.peg.342 or 742818.3.peg.488

10. prephenate dehydratase, EC 4.2.1.51, 4.2.1.91
   proton + Prephenate -> carbon dioxide + Water + keto-phenylpyruvate  (cytosol)
   Genes: 742818.3.peg.762

11. Phenylalanine Transaminase, EC 2.6.1.1, 2.6.1.5, 2.6.1.57
   2-Oxoglutarate + L-phenylalanine <-> L-glutamate(1-) + keto-phenylpyruvate  (cytosol)
   Genes: 742818.3.peg.281 or 742818.3.peg.488

Genes: 742818.3.peg.762, 742818.3.peg.1243, 742818.3.peg.761, g.27488.CDS.1431, g.27488.CDS.753, g.27488.CDS.202, g.27488.CDS.851, 742818.3.peg.1690, 742818.3.peg.1931, 742818.3.peg.281, 742818.3.peg.342, 742818.3.peg.488, 742818.3.peg.879, g.27488.CDS.258, 742818.3.peg.1242, 742818.3.peg.763